One subsystem of 948102.3 (emmamglass/ProbioticsAndWomensHealth), a genome-scale metabolic model of Mycobacteroides franklinii: 7 reactions and 11 genes.
The model file names no subsystems; reactions are grouped by the subsystem or pathway that their identifiers have in BiGG, VMH, KEGG or MetaCyc, so a group may be only a fragment of its pathway.
The model names genes by KEGG entries, such as miz:BAB75_24200. These are probably homologs, not this organism's own genes.

reaction | equation | compartment | EC | gene rule | PMID
Acetyl-Coa:Phosphate Acetyltransferase | Acetyl-CoA + Phosphate <-> Acetylphosphate + CoA | cytosol | 2.3.1.8 | miz:BAB75_24200 | -
Acetate Kinase (Ec:2.7.2.1) | ATP + Acetate <-> ADP + Acetylphosphate | cytosol | 2.7.2.1, 2.7.2.15 | mche:BB28_21770 | -
3-Sulfino-L-alanine carboxy-lyase | H+ + 3-Sulfinoalanine -> Hypotaurine + CO2 | cytosol | 4.1.1.15, 4.1.1.29 | miz:BAB75_21325 | -
3-Sulfo-L-Alanine Carboxy-Lyase (Taurine-Forming) | L-Cysteate + H+ -> CO2 + Taurine | cytosol | 4.1.1.-, 4.1.1.15, 4.1.1.29 | miz:BAB75_21325 | -
Taurine:2-oxoglutarate aminotransferase | Taurine + 2-Oxoglutarate <-> Sulfoacetaldehyde + L-Glutamate | cytosol | 2.6.1.55 | bcy:Bcer98_1481 or miz:BAB75_09195 | -
Taurine, 2-oxoglutarate:O2 oxidoreductase (sulfite-forming) | O2 + 2-Oxoglutarate + Taurine -> Aminoacetaldehyde + CO2 + Succinate + Sulfite | cytosol | 1.14.11.17 | sur:STAUR_1688 or acc:BDGL_001190 or mab:MAB_3621c or aci:ACIAD1592 | -
(5-L-Glutamyl)-Peptide:Taurine 5-Glutamyltransferase | (5-L-Glutamyl)-peptide + Taurine <-> 5-Glutamyl-taurine + Peptide | cytosol | 2.3.2.2 | amd:AMED_0106 or miz:BAB75_15055 | -

Genes: miz:BAB75_24200, bcy:Bcer98_1481, miz:BAB75_09195, miz:BAB75_21325, sur:STAUR_1688, acc:BDGL_001190, mab:MAB_3621c, aci:ACIAD1592, amd:AMED_0106, miz:BAB75_15055, mche:BB28_21770

Subsystem: Taurine and hypotaurine metabolism